Gut microbiome atlas model msp_1351: Glycerolipid metabolism
Organism: Clostridium celatum (metagenomic species pangenome msp_1351)
12 reactions.
The model file names no subsystems; reactions are grouped by the subsystem or pathway that their identifiers have in BiGG, VMH, KEGG or MetaCyc, so a group may be only a fragment of its pathway.

1. Glycerol:NAD+ oxidoreductase, EC 1.1.1.1, 1.1.1.2, 1.1.1.21, 1.1.1.72
   NADH + H+ + D-Glyceraldehyde → NAD + Glycerol  (cytosol)

2. ATP:glycerol 3-phosphotransferase, EC 2.7.1.30
   ATP + Glycerol → ADP + Glycerol-3-phosphate  (cytosol)

3. acyl-CoA:sn-glycerol-3-phosphate 1-O-acyltransferase, EC 2.3.1.15
   Glycerol-3-phosphate + Acyl-CoA → CoA + 1-Acyl-sn-glycerol 3-phosphate  (cytosol)

4. 1-acylglycerol-3-phosphate O-acyltransferase, EC 2.3.1.51
   1-Acyl-sn-glycerol 3-phosphate + Acyl-CoA → CoA + 1,2-diacyl-sn-glycerol 3-phosphate  (cytosol)

5. Glycerol:NADP+ oxidoreductase, EC 1.1.1.1, 1.1.1.2, 1.1.1.21, 1.1.1.72
   NADPH + H+ + D-Glyceraldehyde → NADP + Glycerol  (cytosol)

6. D-Glyceraldehyde:NAD+ oxidoreductase, EC 1.2.1.3
   H2O + NAD + D-Glyceraldehyde → NADH + 2 H+ + Glycerate  (cytosol)

7. propane-1,3-diol:NAD+ 1-oxidoreductase, EC 1.1.1.202
   NADH + H+ + 3-Hydroxypropanal → NAD + 1,3-Propanediol  (cytosol)

8. Digalactosyl-diacylglycerol galactohydrolase, EC 3.2.1.22
   H2O + DGDG → Galactose + MGDG  (cytosol)

9. ATP:1,2-diacylglycerol 3-phosphotransferase, EC 2.7.1.107
   ATP + 1,2-Diacyl-sn-glycerol → ADP + 1,2-diacyl-sn-glycerol 3-phosphate  (cytosol)

10. UDPglucose:1,2-diacylglycerol 3-D-glucosyltransferase, EC 2.4.1.157
   UDP-glucose + 1,2-Diacyl-sn-glycerol ⇌ UDP + Glcbeta1->3acyl2Gro  (cytosol)

11. Diglucosyl diacylglycerol synthase, EC 2.4.1.-
   UDP-glucose + Glcbeta1->3acyl2Gro ⇌ UDP + Diglucosyl-diacylglycerol  (cytosol)

12. Phosphatidylglycerol:membrane-derived-oligosaccharide-D-glucose, EC 2.7.8.20
   Phosphatidylglycerol + Diglucosyl-diacylglycerol ⇌ 1,2-Diacyl-sn-glycerol + Glycerophosphoglycoglycerolipid  (cytosol)